Glyoxylate and dicarboxylate metabolism in Escherichia coli TW14425
Subsystem of AGORA2 Escherichia coli TW14425, a genome-scale metabolic model of Escherichia coli TW14425, version 2.01. It holds 17 reactions and 24 genes.

reaction | equation | compartment | EC | gene rule | PMID
FDH: Formate Dehydrogenase | Formate + NAD+ -> CO2 + NADH | cytosol | 1.2.1.2 | TW14425_RS0101315 or TW14425_RS0101325 or TW14425_RS0101320 or TW14425_RS0101175 or TW14425_RS0121375 or TW14425_RS0121365 or TW14425_RS0121370 or TW14425_RS0121385 | -
GCALDDr: Glycolaldehyde dehydrogenase | glycolaldehyde + H2O + NAD+ <-> glycolate + 2 H+ + NADH | cytosol | 1.2.1.21 | TW14425_RS0101620 | -
GLYCTO1: Glycolate oxidase | glycolate + O2 -> glyoxylate + Hydrogen peroxide | cytosol | 1.1.3.15 | TW14425_RS0110550 and unknown gene | -
GLXCL: glyoxalate carboligase | 2 glyoxylate + H+ -> 2-Hydroxy-3-oxopropanoate + CO2 | cytosol | 4.1.1.47 | TW14425_RS0107790 | -
HPYRI: hydroxypyruvate isomerase | 3-hydroxypyruvate <-> 2-Hydroxy-3-oxopropanoate | cytosol | 5.3.1.22 | TW14425_RS0113070 or TW14425_RS0107785 | -
TRSAR: tartronate semialdehyde reductase irreversible | 2-Hydroxy-3-oxopropanoate + H+ + NADH -> D-glycerate + NAD+ | cytosol | - | TW14425_RS0107780 or TW14425_RS0109745 | -
TRSARry: tartronate semialdehyde reductase, NADP | 2-Hydroxy-3-oxopropanoate + H+ + NADPH <-> D-glycerate + NADP+ | cytosol | 1.1.1.60 | TW14425_RS0109745 or TW14425_RS0107780 | -
GLXS: Glyoxylate synthase, reversible | CoA + H+ + L-malate <-> Acetyl-CoA + glyoxylate + H2O | cytosol | 2.3.3.9 | 913087.3.2119_45.peg or 913087.3.2875_44.peg | -
GLYCTO2: Glycolate oxidase | glycolate + Ubiquinone-8 -> glyoxylate + Ubiquinol-8 | cytosol | 1.1.3.15 | TW14425_RS0110555 and TW14425_RS0110550 and TW14425_RS0110560 | -
GLYCTO3: Glycolate oxidase | glycolate + Menaquinone 8 -> glyoxylate + Menaquinol 8 | cytosol | 1.1.3.15 | TW14425_RS0110555 and TW14425_RS0110550 and TW14425_RS0110560 | -
GLYCTO4: Glycolate oxidase | 2-Demethylmenaquinone 8 + glycolate -> 2-Demethylmenaquinol 8 + glyoxylate | cytosol | 1.1.3.15 | TW14425_RS0110555 and TW14425_RS0110560 and TW14425_RS0110550 | -
LCARS: lacaldehyde reductase (S-propane-1,2-diol forming) | H+ + (S)-lactaldehyde + NADH <-> (S)-propane-1,2-diol + NAD+ | cytosol | 1.1.1.77 | TW14425_RS0113385 | -
PGLYCP: Phosphoglycolate Phosphatase | 2-phosphonatoglycolate(3-) + H2O -> glycolate + phosphate | cytosol | 3.1.3.18 | TW14425_RS0107145 | -
TARCGLYLi: (R,R)-tartrate carboxy-lyase (D-glycerate-forming), irreversible | H+ + L-tartrate -> CO2 + D-glycerate | cytosol | - | TW14425_RS0115935 and TW14425_RS0115935 | -
TARTD: L(+)-tartrate dehydratase | L-tartrate -> H2O + Oxaloacetate | cytosol | 4.2.1.32 | TW14425_RS0110090 or TW14425_RS0110095 | -
TARTRDH: tartrate dehydrogenase | NAD+ + L-tartrate <-> H+ + NADH + Oxaloglycolate | cytosol | 1.1.1.93 | TW14425_RS0115935 and TW14425_RS0115935 | -
TARTRDH2: meso-Tartaric acid:NAD+ oxidoreductase | NAD+ + meso-Tartrate <-> H+ + NADH + Oxaloglycolate | cytosol | 1.1.1.93 | TW14425_RS0115935 and TW14425_RS0115935 | -